AGORA2 uncultured Ruminococcus sp ERR1022393: Urea cycle
Organism: uncultured Ruminococcus sp ERR1022393
6 reactions and 15 genes.

1. N-acetylglutamate synthase (ACGS), EC 2.3.1.1
   Acetyl-CoA + L-glutamate → N-acetyl-L-glutamate(2-) + CoA + H+  (cytosol)
   Genes: (uncultured_Ruminococcus_sp_ERR1022393.RAST.CDS.5770 or uncultured_Ruminococcus_sp_ERR1022393.RAST.CDS.1487) or (uncultured_Ruminococcus_sp_ERR1022393.RAST.CDS.4952 or uncultured_Ruminococcus_sp_ERR1022393.RAST.CDS.3110 or uncultured_Ruminococcus_sp_ERR1022393.RAST.CDS.3604 or uncultured_Ruminococcus_sp_ERR1022393.RAST.CDS.5775 or uncultured_Ruminococcus_sp_ERR1022393.RAST.CDS.4767 or uncultured_Ruminococcus_sp_ERR1022393.RAST.CDS.6007)

2. Acetylornithine deacetylase, reversible (ACODAr), EC 3.5.1.14, 3.5.1.16
   N(2)-acetyl-L-ornithine + H2O ⇌ Acetate + Ornithine  (cytosol)
   Genes: uncultured_Ruminococcus_sp_ERR1022393.RAST.CDS.6001 or uncultured_Ruminococcus_sp_ERR1022393.RAST.CDS.948

3. ornithine carbamoyltransferase (OCBT), EC 2.1.3.3
   Carbamoyl phosphate + Ornithine ⇌ L-citrulline + H+ + phosphate  (cytosol)
   Genes: uncultured_Ruminococcus_sp_ERR1022393.RAST.CDS.1490 or uncultured_Ruminococcus_sp_ERR1022393.RAST.CDS.5767

4. N-acetyl-g-glutamyl-phosphate reductase (AGPR), EC 1.2.1.38
   2-acetamido-5-oxopentanoate + NADP+ + phosphate ⇌ N-acetyl-L-gamma-glutamyl phosphate(3-) + H+ + NADPH  (cytosol)
   Genes: uncultured_Ruminococcus_sp_ERR1022393.RAST.CDS.5772 or uncultured_Ruminococcus_sp_ERR1022393.RAST.CDS.1485

5. L-Glutamate 5-Semialdehyde Dehydratase (Spontaneous) (G5SADs)
   L-Glutamate 5-semialdehyde → 1-Pyrroline-5-carboxylate + H2O + H+  (cytosol)

6. Spermidine Synthase (SPMS), EC 2.5.1.16
   S-Adenosylmethioninamine + Putrescine → 5-Methylthioadenosine + H+ + Spermidine  (cytosol)
   Genes: uncultured_Ruminococcus_sp_ERR1022393.RAST.CDS.1760